AGORA 1.03 Staphylococcus equorum subsp. equorum Mu2: Pyrimidine catabolism
Organism: Staphylococcus equorum subsp. equorum Mu2
11 reactions and 8 genes.

1. DCMP Deaminase, EC 3.5.4.12
   dCMP + H2O + H+ ⇌ dUMP + Ammonium  (cytosol)
   Genes: g.24945.CDS.2276

2. dCTP aminohydrolase (dUMP-forming)
   dCTP + 2 H2O → dUMP + Ammonium + Diphosphate  (cytosol)
   Genes: g.24945.CDS.2693 or g.24945.CDS.1878

3. Deoxycytidine Deaminase, EC 3.5.4.5
   Deoxycytidine + H2O + H+ → Deoxyuridine + Ammonium  (cytosol)
   Genes: (g.24945.CDS.2693 or g.24945.CDS.1878) or g.24945.CDS.1201

4. Dihydropyrimidinase (5, 6-Dihydrouracil), EC 3.5.2.2
   5,6-dihydrouracil + H2O → N-carbamoyl-beta-alaninate + H+  (cytosol)
   Genes: g.24945.CDS.4

5. DUTP Diphosphatase, EC 3.6.1.-, 3.6.1.23, 3.6.1.9
   dUTP + H2O → dUMP + H+ + Diphosphate  (cytosol)
   Genes: g.24945.CDS.1152

6. 5, 6-Dihydrouracil:NAD+ Oxidoreductase
   5,6-dihydrouracil + NAD+ → H+ + NADH + uracil  (cytosol)
   Genes: g.24945.CDS.2753

7. Pyrimidine-Nucleoside Phosphorylase (Uracil), EC 2.4.2.2, 2.4.2.3
   phosphate + Uridine ⇌ alpha-D-Ribose 1-phosphate + uracil  (cytosol)
   Genes: g.24945.CDS.44

8. pyrimidine nucleoside phosphorylase cytosine
   cytosine + alpha-D-Ribose 1-phosphate ⇌ Cytidine + phosphate  (cytosol)
   Genes: g.24945.CDS.44

9. Cytidine Deaminase, EC 3.5.4.5
   Cytidine + H2O + H+ → Ammonium + Uridine  (cytosol)
   Genes: (g.24945.CDS.2693 or g.24945.CDS.1878) or g.24945.CDS.1201

10. 5, 6-Dihydrothymine:NAD+ Oxidoreductase, EC 1.3.1.1
   H+ + NADH + Thymine → 5,6-dihydrothymine + NAD+  (cytosol)
   Genes: g.24945.CDS.2753

11. Dihydropyrimidinase (Dihydrothymine), EC 3.5.2.2
   5,6-dihydrothymine + H2O → 3-Ureidoisobutyrate + H+  (cytosol)
   Genes: g.24945.CDS.4